Lactobacillus rhamnosus 2166 (Tjmoutinho/Lactobacillus): Starch and sucrose metabolism
Organism: Lacticaseibacillus rhamnosus
12 reactions and 22 genes.
The model file names no subsystems; reactions are grouped by the subsystem or pathway that their identifiers have in BiGG, VMH, KEGG or MetaCyc, so a group may be only a fragment of its pathway.

- ATP + Glucose-1-phosphate ⇌ PPi + ADPglucose in the cytosol. ATP:alpha-D-glucose-1-phosphate adenylyltransferase (EC 2.7.7.27), encoded by (1381116_._3_._peg_._1292 or 1381116_._3_._peg_._1293 or 1381116_._3_._peg_._1294) and 1381116_._3_._peg_._1295.
- Phosphate + TRHL ⇌ D-Glucose + beta-D-Glucose 1-phosphate in the cytosol. alpha,alpha-Trehalose:orthophosphate beta-D-glucosyltransferase (EC 2.4.1.64), encoded by 1381116_._3_._peg_._2734 or 1381116_._3_._peg_._2735.
- Phosphate + Maltose ⇌ D-Glucose + beta-D-Glucose 1-phosphate in the cytosol. Maltose:phosphate 1-beta-D-glucosyltransferase (EC 2.4.1.8), encoded by 1381116_._3_._peg_._2734 or 1381116_._3_._peg_._2735.
- H2O + Trehalose 6-phosphate ⇌ D-Glucose + D-glucose-6-phosphate in the cytosol. alpha,alpha-Trehalose-6-phosphate phosphoglucohydrolase (EC 3.2.1.122, 3.2.1.93), encoded by 1381116_._3_._peg_._2177 or 1381116_._3_._peg_._2178 or 1381116_._3_._peg_._2927.
- H2O + Amylotriose ⇌ D-Glucose + Maltose in the cytosol. Maltodextrin glucosidase (maltotriose) (EC 2.4.1.8, 3.2.1.20), encoded by 1381116_._3_._peg_._2667 or 1381116_._3_._peg_._2668 or 1381116_._3_._peg_._65.
- H2O + TRHL ⇌ 2 D-Glucose in the cytosol. alpha,alpha-Trehalose glucohydrolase (EC 3.2.1.28), encoded by 1381116_._3_._peg_._3353.
- H2O + Maltose → 2 D-Glucose in the cytosol. maltose glucohydrolase (EC 3.2.1.20), encoded by (1381116_._3_._peg_._2667 or 1381116_._3_._peg_._2668 or 1381116_._3_._peg_._65) or 1381116_._3_._peg_._2925 or 1381116_._3_._peg_._2112.
- beta-D-Glucose 1-phosphate ⇌ beta-D-Glucose 6-phosphate in the cytosol. beta-D-Glucose 1-phosphate 1,6-phosphomutase (EC 5.4.2.6), encoded by 1381116_._3_._peg_._2736 or 1381116_._3_._peg_._2736.
- H2O + CELB → 2 beta-D-Glucose in the cytosol. cellobiose glucohydrolase (EC 3.2.1.21), encoded by 1381116_._3_._peg_._1907.
- H+ + Glucose-1-phosphate + 1,3-Bisphospho-D-glycerate ⇌ 3-Phosphoglycerate + alpha-D-glucose-1,6-biphosphate in the cytosol. 3-phospho-D-glyceroyl-phosphate:alpha-D-glucose-1-phosphate 6-phosphotransferase (EC 2.7.1.106), encoded by 1381116_._3_._peg_._1304.
- H2O + maltose-6-phosphate → D-Glucose + D-glucose-6-phosphate in the cytosol. Maltose-6'-phosphate 6-phosphoglucohydrolase (EC 3.2.1.122), encoded by 1381116_._3_._peg_._1148 or 1381116_._3_._peg_._1149 or 1381116_._3_._peg_._1178 or 1381116_._3_._peg_._2279.
- H2O + CELB → 2 D-Glucose in the cytosol. cellobiose glucohydrolase (EC 3.2.1.21, 3.2.1.74), encoded by 1381116_._3_._peg_._1907.

Genes: 1381116_._3_._peg_._2667, 1381116_._3_._peg_._2668, 1381116_._3_._peg_._65, 1381116_._3_._peg_._2925, 1381116_._3_._peg_._2112, 1381116_._3_._peg_._1292, 1381116_._3_._peg_._1293, 1381116_._3_._peg_._1294, 1381116_._3_._peg_._1295, 1381116_._3_._peg_._2734, 1381116_._3_._peg_._2735, 1381116_._3_._peg_._1907, 1381116_._3_._peg_._1304, 1381116_._3_._peg_._2736, 1381116_._3_._peg_._2177, 1381116_._3_._peg_._2178, 1381116_._3_._peg_._2927, 1381116_._3_._peg_._1148, 1381116_._3_._peg_._1149, 1381116_._3_._peg_._1178, 1381116_._3_._peg_._2279, 1381116_._3_._peg_._3353